One subsystem of AGORA2 Helicobacter pylori 51, a genome-scale metabolic model of Helicobacter pylori 51, version 2.01: 14 reactions and 14 genes.
Reactions are grouped by the subsystem they have in other AGORA2 strains.

1. O3-acetyl-L-serine:pyrazole 1-(2-amino-2-carboxyethyl)transferase
   O-Acetyl-L-serine + Pyrazole <=> Acetate + beta-Pyrazol-1-ylalanine + H+  (cytoplasm)
   Genes: WP_000858170.1

2. aspartate kinase, irreversible
   L-aspartate + ATP => 4-Phospho-L-aspartate + ADP  (cytoplasm)
   Genes: 290847.5.1235.peg

3. aspartate-semialdehyde dehydrogenase, EC 1.2.1.11
   L-Aspartate 4-semialdehyde + NADP+ + phosphate <=> 4-Phospho-L-aspartate + H+ + NADPH  (cytoplasm)
   Genes: 290847.5.1195_2.peg

4. choline dehydrogenase, EC 1.1.1.-, 1.1.1.1
   Choline + NAD+ => betaine aldehyde + H+ + NADH  (cytoplasm)
   Genes: KHP_RS05325

5. homoserine dehydrogenase (NADH), EC 1.1.1.3
   L-homoserine + NAD+ <=> L-Aspartate 4-semialdehyde + H+ + NADH  (cytoplasm)
   Genes: 290847.5.554.peg

6. homoserine dehydrogenase (NADPH), EC 1.1.1.3
   L-homoserine + NADP+ <=> L-Aspartate 4-semialdehyde + H+ + NADPH  (cytoplasm)
   Genes: 290847.5.554.peg

7. homoserine kinase, EC 2.7.1.39
   ATP + L-homoserine => ADP + H+ + O-phosphonato-L-homoserine(2-)  (cytoplasm)
   Genes: 290847.5.429_6.peg

8. Threonine Synthase, EC 4.2.3.1
   H2O + O-phosphonato-L-homoserine(2-) => phosphate + L-threonine  (cytoplasm)
   Genes: 290847.5.118.peg

9. O-carbamoyl-L-serine ammonia-lyase (decarboxylating; pyruvate-forming)
   H2O + H+ + O-Carbamoyl-L-serine <=> CO2 + 2 Ammonium + Pyruvate  (cytoplasm)
   Genes: WP_000146035.1

10. 3-Phospho-D-glycerateNAD+ 2-oxidoreductase, EC 1.1.1.95
   3-Phospho-D-glycerate + NAD+ <=> 3-phosphonatooxypyruvate(3-) + H+ + NADH  (cytoplasm)
   Genes: 290847.5.1055.peg or 290847.5.116.peg

11. Phosphoserine Transaminase, EC 2.6.1.52
   3-phosphonatooxypyruvate(3-) + L-glutamate => 2-Oxoglutarate + O-Phospho-L-serine  (cytoplasm)
   Genes: 290847.5.641_2.peg

12. Phosphoserine Phosphatase (L-Serine), EC 3.1.3.3
   H2O + O-Phospho-L-serine => phosphate + L-serine  (cytoplasm)
   Genes: 290847.5.731_4.peg

13. L-Serine hydro-lyase (adding homocysteine)
   Hydrogen sulfide + L-serine => L-cysteine + H2O  (cytoplasm)
   Genes: KHP_RS00615

14. Glycine Hydroxymethyltransferase, Reversible, EC 2.1.2.1
   L-serine + 5,6,7,8-Tetrahydrofolate <=> Glycine + H2O + 5,10-Methylenetetrahydrofolate  (cytoplasm)
   Genes: 290847.5.208.peg

Genes: WP_000858170.1, 290847.5.1195_2.peg, 290847.5.1235.peg, KHP_RS05325, KHP_RS00615, 290847.5.208.peg, 290847.5.554.peg, 290847.5.429_6.peg, WP_000146035.1, 290847.5.1055.peg, 290847.5.116.peg, 290847.5.641_2.peg, 290847.5.731_4.peg, 290847.5.118.peg

Subsystem: Glycine, serine, alanine, and threonine metabolism